Pantothenate and CoA biosynthesis in Firmicutes bacterium CAG:129
Subsystem of 1263003.0 (lanl/friendlyNets), a genome-scale metabolic model of Firmicutes bacterium CAG:129. It holds 5 reactions and 3 genes.
The model file names no subsystems; reactions are grouped by the subsystem or pathway that their identifiers have in BiGG, VMH, KEGG or MetaCyc, so a group may be only a fragment of its pathway.

reaction | equation | compartment | EC | gene rule | PMID
rxn00898_c0: 2,3-Dihydroxy-3-methylbutanoate hydro-lyase | 2,3-Dihydroxy-isovalerate => 3-Methyl-2-oxobutanoate + H2O | cytosol | 4.2.1.9 | CCZ45963.1 | -
rxn12510_c0: ATP:pantothenate 4'-phosphotransferase | PAN + ATP => 4-phosphopantothenate + ADP + H+ | cytosol | 2.7.1.33 | CCZ45591.1 | -
rxn02128_c0: ATP:pantothenate 4'-phosphotransferase | Pantetheine + ATP => ADP + H+ + Phosphopantetheine | cytosol | 2.7.1.33, 2.7.1.34 | CCZ45591.1 | -
rxn02175_c0: ATP:pantetheine-4'-phosphate adenylyltransferase | Phosphopantetheine + ATP => Dephospho-CoA + PPi | cytosol | 2.7.7.3 | CCZ46190.1 | -
rxn06023_c0: CoA:apo-[acyl-carrier-protein] pantetheinephosphotransferase | CoA + apo-ACP => Adenosine 3-5-bisphosphate + ACP | cytosol | 2.7.8.-, 2.7.8.7 | - | -

Genes: CCZ45963.1, CCZ46190.1, CCZ45591.1